One subsystem of Generic genome-scale metabolic model of Homo sapiens (QuantitativeBiology/ai-hackathon-humangem), a genome-scale metabolic model of Homo sapiens: 233 reactions and 87 genes (part 1 of 2).

1. Cytochrome P450, Family 46, Subfamily A, Polypeptide 1, EC 1.14.14.25
   cholesterol + H+ + NADPH + O2 → 24-hydroxycholesterol + H2O + NADP+  (endoplasmic reticulum)
   Genes: CYP46A1 Closed in the default model.

2. Oxysterol 7-Alpha-Hydroxylase, EC 1.14.15.15
   24-hydroxycholesterol + H+ + NADPH + O2 → cholest-5-ene-3beta,7alpha,24(S)-triol + H2O + NADP+  (endoplasmic reticulum)
   Genes: CYP39A1

3. Oxysterol 7Alpha-Hydroxylase, EC 1.14.14.29
   26-hydroxycholesterol + H+ + NADPH + O2 → cholest-5-ene-3beta,7alpha,27-triol + H2O + NADP+  (endoplasmic reticulum)
   Genes: CYP7B1 Closed in the default model.

4. cytochrome P450 (cholesterol), EC 1.14.14.23
   cholesterol + H+ + NADPH + O2 → 7alpha-hydroxycholesterol + H2O + NADP+  (endoplasmic reticulum)
   Genes: CYP7A1
   Evidence: PMID 1591235, 2106520, 7288293 Closed in the default model.

5. 7alpha-Hydroxycholesterol:NAD+ 3-oxidoreductase, EC 1.1.1.181
   7alpha-hydroxycholesterol + NAD+ → 7alpha-hydroxycholest-4-en-3-one + H+ + NADH  (endoplasmic reticulum)
   Genes: HSD3B7

6. cytochrome P450, EC 1.14.14.139
   7alpha-hydroxycholest-4-en-3-one + H+ + NADPH + O2 → 7alpha,12alpha-dihydroxycholest-4-en-3-one + H2O + NADP+  (endoplasmic reticulum)
   Genes: CYP8B1
   Evidence: PMID 1591235, 6806291 Closed in the default model.

7. cytochrome P450 (7alpha-hydroxycholest-4-en-3-one), EC 1.14.14.139
   7alpha-hydroxycholest-4-en-3-one + H+ + NADH + O2 → 7alpha,12alpha-dihydroxycholest-4-en-3-one + H2O + NAD+  (endoplasmic reticulum)
   Genes: CYP8B1 Closed in the default model.

8. Cholest-5-ene-3beta,7alpha-diol:NAD+ 3-oxidoreductase, EC 1.1.1.181
   7alpha-hydroxycholesterol + NADP+ → 7alpha-hydroxycholest-4-en-3-one + H+ + NADPH  (endoplasmic reticulum)
   Genes: HSD3B7
   Evidence: PMID 12679481

9. 7alpha-Hydroxy-5beta-cholestan-3-one:NADP+ delta4-oxidoreductase, EC 1.3.1.3, 1.3.99.6
   7alpha,12alpha-dihydroxycholest-4-en-3-one + H+ + NADPH → 7alpha,12alpha-dihydroxy-5beta-cholestan-3-one + NADP+  (cytosol)
   Genes: AKR1D1
   Evidence: PMID 7508385 Closed in the default model.

10. aldo-keto reductase, EC 1.1.1.50
   7alpha,12alpha-dihydroxy-5beta-cholestan-3-one + H+ + NADH → 5beta-cholestan-3alpha,7alpha,12alpha-triol + NAD+  (cytosol)
   Genes: AKR1C4
   Evidence: PMID 1591235, 3459552 Closed in the default model.

11. Quinine 3-Monooxygenase, EC 1.14.14.55
   5beta-cholestan-3alpha,7alpha,12alpha-triol + H+ + NADPH + O2 → 5beta-cholestane-3alpha,7alpha,12alpha,25-tetrol + H2O + NADP+  (cytosol)
   Evidence: PMID 10706592, 11454857, 9931427

12. Quinine 3-Monooxygenase, EC 1.14.14.55
   5beta-cholestane-3alpha,7alpha,12alpha,25-tetrol + H+ + NADPH + O2 → 5beta-cholestane-3alpha,7alpha,12alpha,23,25-pentol + H2O + NADP+  (cytosol)
   Evidence: PMID 10706592, 11454857, 9931427

13. Quinine 3-Monooxygenase, EC 1.14.14.55
   5beta-cholestane-3alpha,7alpha,12alpha,25-tetrol + H+ + NADPH + O2 → 5beta-cholestane-3alpha,7alpha,12alpha,24r,25-pentol + H2O + NADP+  (cytosol)
   Evidence: PMID 10706592, 11454857, 9931427

14. Quinine 3-Monooxygenase, EC 1.14.14.55
   5beta-cholestane-3alpha,7alpha,12alpha,25-tetrol + H+ + NADPH + O2 → 5beta-cholestane-3alpha,7alpha,12alpha,25,27-pentol + H2O + NADP+  (cytosol)
   Evidence: PMID 10706592, 11454857, 9931427

15. aldo-keto reductase, EC 1.1.1.50, 1.1.1.213
   7alpha,12alpha-dihydroxy-5beta-cholestan-3-one + H+ + NADPH → 5beta-cholestan-3alpha,7alpha,12alpha-triol + NADP+  (cytosol)
   Genes: AKR1C2 or AKR1C1 or AKR1C3 or AKR1C4
   Evidence: PMID 1591235, 3459552

16. cytochrome P450 (5beta-cholestan-3alpha,7alpha,12alpha-triol), EC 1.14.15.15
   5beta-cholestan-3alpha,7alpha,12alpha-triol + H+ + NADPH + O2 → 5beta-cholestane-3alpha,7alpha,12alpha,26-tetrol + H2O + NADP+  (mitochondria)
   Genes: CYP27A1
   Evidence: PMID 1708392, 2019602, 9660774 Closed in the default model.

17. cytochrome P450 (5beta-cholestane-3alpha,7alpha,12alpha,26-tetrol), EC 1.14.15.15
   5beta-cholestane-3alpha,7alpha,12alpha,26-tetrol + H+ + NADPH + O2 → (25R)-3alpha,7alpha,12alpha-trihydroxy-5beta-cholestan-26-al + 2 H2O + NADP+  (mitochondria)
   Genes: CYP27A1
   Evidence: PMID 1708392, 9660774 Closed in the default model.

18. cytochrome P450 (3alpha,7alpha,12alpha-trihydroxy-5beta-cholestan-26-al), EC 1.14.15.15
   (25R)-3alpha,7alpha,12alpha-trihydroxy-5beta-cholestan-26-al + NADPH + O2 → 3alpha,7alpha,12alpha-trihydroxy-5beta-cholestanate + H2O + NADP+  (mitochondria)
   Genes: CYP27A1
   Evidence: PMID 1708392, 9660774 Closed in the default model.

19. Aldehyde Dehydrogenase (NAD+), EC 1.2.1.3
   3alpha,7alpha,12alpha-trihydroxy-5beta-cholestanate + 2 H+ + NADH → (25R)-3alpha,7alpha,12alpha-trihydroxy-5beta-cholestan-26-al + H2O + NAD+  (mitochondria)
   Genes: ALDH2 or ALDH1B1 or ALDH7A1
   Evidence: PMID 1591235

20. cytochrome P450 (3alpha,7alpha,12alpha-trihydroxy-5beta-cholestan-27-al), EC 1.14.15.15
   (25R)-3alpha,7alpha,12alpha-trihydroxy-5beta-cholestan-26-al + H2O → 5beta-cholestane-3alpha,7alpha,12alpha,27,27-pentaol  (mitochondria)
   Genes: CYP27A1
   Evidence: PMID 9210654, 9660774 Closed in the default model.

21. cytochrome P450 (5beta-cholestane-3alpha,7alpha,12alpha,27-tetraol), EC 1.14.13.-
   5beta-cholestane-3alpha,7alpha,12alpha,26-tetrol + H+ + NADPH + O2 → 5beta-cholestane-3alpha,7alpha,12alpha,27,27-pentaol + H2O + NADP+  (mitochondria)
   Genes: CYP2E1 or CYP27A1
   Evidence: PMID 9210654, 9660774 Closed in the default model.

22. 3alpha,7alpha,12alpha-trihydroxy-5beta-cholestanoate:CoA ligase (AMP-forming), EC 6.2.1.7
   3alpha,7alpha,12alpha-trihydroxy-5beta-cholestanate + ATP + CoA → 25(R)THCA-CoA + AMP + PPi  (endoplasmic reticulum)
   Genes: SLC27A5 or SLC27A2
   Evidence: PMID 10198260, 3183523, 8301225

23. alpha-methylacyl-CoA racemase, EC 5.1.99.4
   25(R)THCA-CoA → 25(S)THCA-CoA  (endoplasmic reticulum)
   Genes: AMACR

24. 3alpha,7alpha,12alpha-trihydroxy-5beta-cholestanoate:CoA ligase (AMP-forming), EC 6.2.1.7
   3alpha,7alpha,12alpha-trihydroxy-5beta-cholestanate + ATP + CoA → 25(R)THCA-CoA + AMP + PPi  (peroxisome)
   Genes: SLC27A5 or SLC27A2

25. 3alpha,7alpha,12alpha-trihydroxy-5beta-cholestan-26-oyl-CoA 25-epimerase, EC 5.1.99.4
   25(R)THCA-CoA → 25(S)THCA-CoA  (peroxisome)
   Genes: AMACR
   Evidence: PMID 11864182, 11060344, 10709654, 11060344, 11060344

26. acyl-CoA oxidase (25(S)THCA-CoA), EC 1.3.3.6, 1.17.99.-
   25(S)THCA-CoA + FADH2 + O2 → 3alpha,7alpha,12alpha-trihydroxy-5beta-cholest-24-enoyl-CoA + FAD + 2 H2O  (peroxisome)
   Genes: ACOX3 or ACOX1
   Evidence: PMID 11356170, 8943006

27. 3alpha,7alpha,12alpha-trihydroxy-5beta-cholest-24-enoyl-CoA hydratase, EC 4.2.1.107
   3alpha,7alpha,12alpha-trihydroxy-5beta-cholest-24-enoyl-CoA + H2O → (24R,25R)3alpha,7alpha,12alpha,24-tetrahydroxy-5beta-cholestanoyl-CoA  (peroxisome)
   Genes: ACAA1 and EHHADH and HSD17B4
   Evidence: PMID 8902629, 10709654

28. 3-hydroxyacyl-CoA dehydrogenase, EC 1.1.1.35, 1.1.1.211
   (24R,25R)3alpha,7alpha,12alpha,24-tetrahydroxy-5beta-cholestanoyl-CoA + NAD+ → 3alpha,7alpha,12alpha-trihydroxy-5beta-24-oxocholestanoyl-CoA + H+ + NADH  (peroxisome)
   Genes: ACAA1 and EHHADH and HSD17B4
   Evidence: PMID 11330072, 10709654

29. propanoyl-CoA C-acyltransferase, EC 2.3.1.176, 2.3.1.16
   3alpha,7alpha,12alpha-trihydroxy-5beta-24-oxocholestanoyl-CoA + CoA → choloyl-CoA + propanoyl-CoA  (peroxisome)
   Genes: ACAA1 or SCP2 or MYO5B
   Evidence: PMID 1121274, 11356164, 6378901

30. bile acid-CoA: amino acid N-acyltransferase, EC 2.3.1.65
   choloyl-CoA + glycine → CoA + glycocholate  (peroxisome)
   Genes: BAAT Closed in the default model.

31. choloyl-CoA hydrolase, EC 3.1.2.27
   choloyl-CoA + H2O → cholate + CoA + H+  (peroxisome)
   Genes: ACOT8
   Evidence: PMID 11454857, 10944470, 10817395, 11673457

32. Choloyl-CoA:glycine N-choloyltransferase, EC 2.3.1.65
   choloyl-CoA + taurine → CoA + taurocholate  (peroxisome)
   Genes: BAAT
   Evidence: PMID 10884298, 12239217, 12543708, 15026425, 3741411, 6884990 Closed in the default model.

33. choloyl-CoA phosphorylation
   ATP [cytosol] + choloyl-CoA [cytosol] + H2O [cytosol] → ADP [cytosol] + choloyl-CoA [peroxisome] + H+ [cytosol] + Pi [cytosol]
   Genes: IDH3G or PDZD4 or ABCD1 or SRPK3 or BCAP31
   Evidence: PMID 18619829, 6469982

34. choloyl-CoA hydrolase, EC 3.1.2.27
   choloyl-CoA + H2O → cholate + CoA + H+  (cytosol)
   Genes: ACOT8
   Evidence: PMID 10884298

35. cytochrome P450 (cholate), EC 1.14.14.23
   cholate + H2O + NADP+ → 3alpha,12alpha-dihydroxy-5beta-cholanate + H+ + NADPH + O2  (cytosol)
   Genes: CYP7A1
   Evidence: PMID 12393855, 11344576 Closed in the default model.

36. cholate-CoA ligase (3alpha,12alpha-dihydroxy-5beta-cholanate), EC 6.2.1.7
   3alpha,12alpha-dihydroxy-5beta-cholanate + ATP + CoA → AMP + deoxycholoyl-CoA + PPi  (cytosol)
   Genes: SLC27A5 or SLC27A2
   Evidence: PMID 6639941

37. deoxycholoyl-CoA to glycodeoxycholate conversion
   deoxycholoyl-CoA + glycine → CoA + glycodeoxycholate  (cytosol)

38. Glycodeoxycholate amidohydrolase, EC 3.5.1.24
   3alpha,12alpha-dihydroxy-5beta-cholanate + glycine + H+ ⇌ glycodeoxycholate + H2O  (cytosol)

39. Glycodeoxycholic acid sulfotransferase, EC 2.8.2.14
   glycodeoxycholate + PAPS → H+ + PAP + Glycodeoxycholic acid 3-sulfate  (cytosol)
   Genes: SULT2A1
   Evidence: PMID 16949895, 19131563, 25210150 Closed in the default model.

40. 3-dehydro-deoxycholic acid formation, EC 1.14.14.57
   3alpha,12alpha-dihydroxy-5beta-cholanate + H+ + NADPH + O2 → 2 H2O + NADP+ + 3-dehydro-Deoxycholate  (cytosol)
   Genes: CYP3A4
   Evidence: PMID 15708356, 17263554 Closed in the default model.

41. UDP-Glucuronosyltransferase (UGT) cytosolic (deoxycholic acid), EC 2.4.1.17
   3alpha,12alpha-dihydroxy-5beta-cholanate + UDP-glucuronate → UDP + Deoxycholic acid-24glucuronide, CDA-24G  (cytosol)
   Genes: UGT2B7 or UGT2A1
   Evidence: PMID 23756265, 21995321 Closed in the default model.

42. UDP-Glucuronosyltransferase (UGT) cytosolic (deoxycholic acid), EC 2.4.1.17
   3alpha,12alpha-dihydroxy-5beta-cholanate + UDP-glucuronate → UDP + Deoxycholic acid-3glucuronide, CDA-3G  (cytosol)
   Genes: UGT2B7 or UGT2A1
   Evidence: PMID 23756265, 21995321 Closed in the default model.

43. Deoxycholic acid sulfotransferase, EC 2.8.2.14
   3alpha,12alpha-dihydroxy-5beta-cholanate + PAPS → H+ + PAP + Deoxycholic acid 3-sulfate  (cytosol)
   Genes: SULT2A1
   Evidence: PMID 16949895, 19131563, 25210150 Closed in the default model.

44. 3-dehydrocholic acid formation, EC 1.14.14.57
   cholate + H+ + NADPH + O2 → 2 H2O + NADP+ + 3-dehydrocholic acid  (cytosol)
   Genes: CYP3A4
   Evidence: PMID 15708356, 17263554 Closed in the default model.

45. UDP-Glucuronosyltransferase (UGT) cytosolic (cholic acid), EC 2.4.1.17
   cholate + UDP-glucuronate → UDP + Cholic acid-24glucuronide, CA-24G  (cytosol)
   Genes: UGT2A1
   Evidence: PMID 10529008, 8244999, 21995321, 23756265 Closed in the default model.

46. Cholic acid sulfotransferase, EC 2.8.2.14
   cholate + PAPS → H+ + PAP + Cholic acid 3-sulfate  (cytosol)
   Genes: SULT2A1
   Evidence: PMID 16949895, 19131563, 25210150 Closed in the default model.

47. Choloyl-CoA:glycine N-choloyltransferase, EC 2.3.1.65
   choloyl-CoA + glycine → CoA + glycocholate  (cytosol)
   Genes: BAAT
   Evidence: PMID 10884298, 12239217, 12543708, 15026425, 3741411, 6884990 Closed in the default model.

48. Glycocholic acid sulfotransferase, EC 2.8.2.14
   glycocholate + PAPS → H+ + PAP + Glycocholic acid 3-sulfate  (cytosol)
   Genes: SULT2A1
   Evidence: PMID 16949895, 19131563, 25210150 Closed in the default model.

49. cytochrome P450 (5beta-cholestane-3alpha,7alpha-diol), EC 1.14.15.15
   5beta-cholestane-3alpha,7alpha-diol + H+ + NADPH + O2 → 5beta-cholestane-3alpha,7alpha,26-triol + H2O + NADP+  (mitochondria)
   Genes: CYP27A1
   Evidence: PMID 1708392, 2019602, 9660774 Closed in the default model.

50. 5-Beta-Cytochrome P450, Family 27, Subfamily A, Polypeptide 1, EC 1.14.15.15
   5beta-cholestane-3alpha,7alpha,26-triol + H+ + NADPH + O2 → 3alpha,7alpha-dihydroxy-5beta-cholestan-26-al + 2 H2O + NADP+  (mitochondria)
   Genes: CYP27A1 Closed in the default model.

51. cytochrome P450 (3alpha,7alpha-dihydroxy-5beta-cholestan-26-al), EC 1.14.15.15
   3alpha,7alpha-dihydroxy-5beta-cholestan-26-al + NADPH + O2 → 3alpha,7alpha-dihydroxy-5beta-cholestanate + H2O + NADP+  (mitochondria)
   Genes: CYP27A1
   Evidence: PMID 1708392, 9660774 Closed in the default model.

52. cytochrome P450 (3alpha,7alpha-dihydroxy-5beta-cholestan-26-al), EC 1.14.14.55
   3alpha,7alpha-dihydroxy-5beta-cholestan-26-al + H2O + NADP+ → 3alpha,7alpha-dihydroxy-5beta-cholestanate + 2 H+ + NADPH  (mitochondria)
   Genes: CYP27A1
   Evidence: PMID 9660774 Closed in the default model.

53. cytochrome P450 (5beta-cholestane-3alpha,7alpha,26-triol), EC 1.14.15.15
   5beta-cholestane-3alpha,7alpha,26-triol + NADP+ → 3alpha,7alpha-dihydroxy-5beta-cholestan-26-al + H+ + NADPH  (mitochondria)
   Genes: CYP27A1
   Evidence: PMID 1708392, 9660774 Closed in the default model.

54. cytochrome P450 (5beta-cholestane-3alpha,7alpha,26-triol), EC 1.5.3.13, 1.5.3.14, 1.5.3.15, 1.5.3.16, 1.5.3.17
   5beta-cholestane-3alpha,7alpha,26-triol + NAD+ → 3alpha,7alpha-dihydroxy-5beta-cholestan-26-al + H+ + NADH  (mitochondria)
   Genes: CYP27A1
   Evidence: PMID 9660774 Closed in the default model.

55. cytochrome P450 (5beta-cholestane-3alpha,7alpha-diol), EC 1.14.15.15
   5beta-cholestane-3alpha,7alpha-diol + H+ + NADPH + O2 → 5beta-cholestane-3alpha,7alpha,27-triol + H2O + NADP+  (mitochondria)
   Genes: CYP27A1
   Evidence: PMID 11454857 Closed in the default model.

56. cytochrome P450 (5beta-cholestane-3alpha,7alpha,27-triol), EC 1.14.15.15
   5beta-cholestane-3alpha,7alpha,27-triol + NAD+ → 3alpha,7alpha-dihydroxy-5beta-cholestan-27-al + H+ + NADH  (mitochondria)
   Genes: CYP27A1
   Evidence: PMID 9660774 Closed in the default model.

57. cytochrome P450 (3alpha,7alpha-dihydroxy-5beta-cholestan-27-al), EC 1.14.15.15
   3alpha,7alpha-dihydroxy-5beta-cholestan-27-al + H2O + NADP+ → 3alpha,7alpha-dihydroxy-5beta-cholestanate + 2 H+ + NADPH  (mitochondria)
   Genes: CYP27A1
   Evidence: PMID 9660774 Closed in the default model.

58. 3alpha,7alpha-dihydroxy-5beta-cholestanate:CoA ligase (AMP-forming), EC 6.2.1.28, 6.2.1.7
   3alpha,7alpha-dihydroxy-5beta-cholestanate + ATP + CoA → 25(R)DHCA-CoA + AMP + PPi  (endoplasmic reticulum)
   Genes: SLC27A5 or SLC27A2
   Evidence: PMID 10198260, 12543708, 3183523

59. alpha-methylacyl-CoA racemase (reductase), EC 5.1.99.4
   25(R)DHCA-CoA + 0.5 O2 → 3alpha,7alpha-dihydroxy-5beta-cholest-24-enoyl-CoA + H2O  (endoplasmic reticulum)
   Genes: AMACR

60. 3alpha,7alpha-dihydroxy-5beta-cholestanate:CoA ligase (AMP-forming), EC 6.2.1.28, 6.2.1.7
   3alpha,7alpha-dihydroxy-5beta-cholestanate + ATP + CoA → 25(R)DHCA-CoA + AMP + PPi  (peroxisome)
   Genes: SLC27A5 or SLC27A2
   Evidence: PMID 10198260, 12543708, 3183523

61. alpha-methylacyl-CoA racemase (reductase), EC 5.1.99.4
   25(R)DHCA-CoA + 0.5 O2 → 3alpha,7alpha-dihydroxy-5beta-cholest-24-enoyl-CoA + H2O  (peroxisome)
   Genes: AMACR

62. 3alpha,7alpha,12alpha-trihydroxy-5beta-cholest-24-enoyl-CoA hydratase, EC 4.2.1.107
   3alpha,7alpha-dihydroxy-5beta-cholest-24-enoyl-CoA + H2O → (24R,25R)3alpha,7alpha,24-trihydroxy-5beta-cholestanoyl-CoA  (peroxisome)
   Genes: EHHADH or HSD17B4
   Evidence: PMID 8902629, 19357427

63. Hydroxysteroid (17-Beta) Dehydrogenase 4
   (24R,25R)3alpha,7alpha,24-trihydroxy-5beta-cholestanoyl-CoA + 2 H+ + 2 NADPH + O2 → 3alpha,7alpha-dihydroxy-5beta-cholest-24-enoyl-CoA + 3 H2O + 2 NADP+  (peroxisome)
   Genes: HSD17B4

64. Peroxisomal Thiolase 2, EC 2.7.7.4
   7 3alpha,7alpha-dihydroxy-5beta-cholest-24-enoyl-CoA + 3 CO2 + 8 CoA + 2 H2O → 8 propanoyl-CoA + 7 chenodeoxyglycocholoyl-CoA  (peroxisome)
   Genes: SCP2
   Evidence: PMID 1703300

65. bile acid-CoA: amino acid N-acyltransferase, EC 2.3.1.65
   glycine + chenodeoxyglycocholoyl-CoA → CoA + glycochenodeoxycholate  (peroxisome)
   Genes: BAAT Closed in the default model.

66. (24R,25R)-3alpha,7alpha,24-trihydroxy-5beta-cholestanoyl-CoA:NAD+ oxidoreductase, EC 4.2.1.107
   (24R,25R)3alpha,7alpha,24-trihydroxy-5beta-cholestanoyl-CoA + NAD+ → 3alpha,7alpha-dihydroxy-24-oxo-5beta-cholestanoyl coa + H+ + NADH  (peroxisome)
   Genes: ACAA1 and EHHADH and HSD17B4
   Evidence: PMID 8902629

67. Propanoyl-CoA:acetyl-CoA C-acyltransferase, EC 2.3.1.176
   3alpha,7alpha-dihydroxy-24-oxo-5beta-cholestanoyl coa + CoA → chenodeoxycholoyl-CoA + propanoyl-CoA  (peroxisome)
   Genes: ACAA1 or SCP2 or MYO5B
   Evidence: PMID 1703300, 10706581

68. bile acid-CoA: amino acid N-acyltransferase, EC 2.3.1.65
   chenodeoxycholoyl-CoA + glycine → CoA + glycochenodeoxycholate  (peroxisome)
   Genes: BAAT Closed in the default model.

69. chenodeoxycholoyl-CoA hydrolase, EC 3.1.2.2
   chenodeoxycholoyl-CoA + H2O → chenodiol + CoA + H+  (peroxisome)
   Genes: ACOT1 or ACOT7 or BAAT
   Evidence: PMID 11673457, 11454857, 10944470, 10817395

70. 3alpha,7alpha-dihydroxy-5beta-cholanoyl-CoA:taurine N-choloyltransferase, EC 2.3.1.65
   chenodeoxycholoyl-CoA + taurine → CoA + taurochenodeoxycholate  (peroxisome)
   Genes: BAAT
   Evidence: PMID 12810727, 6884990 Closed in the default model.

71. 3alpha,7alpha-dihydroxy-5beta-cholestanoyl-CoA 25-epimerase, EC 5.1.99.4
   25(R)DHCA-CoA ⇌ 25(S)DHCA-CoA  (peroxisome)
   Genes: AMACR
   Evidence: PMID 7649182, 11060344, 10655068

72. acyl-CoA oxidase (25(S)DHCA-CoA), EC 1.17.99.3
   25(S)DHCA-CoA + FAD → 3alpha,7alpha-dihydroxy-5beta-cholest-24-enoyl-CoA + FADH2  (peroxisome)
   Genes: ACOX2
   Evidence: PMID 8943006, 8387517

73. propionyl-CoA C2-trimethyltridecanoyltransferase, EC 2.3.1.176
   25(R)DHCA-CoA + CoA + O2 → chenodeoxycholoyl-CoA + H2O + propanoyl-CoA  (peroxisome)
   Genes: SCP2
   Evidence: PMID 10706581

74. chenodeoxycholate:CoA ligase (AMP-forming), EC 6.2.1.7
   ATP + chenodiol + CoA → AMP + chenodeoxycholoyl-CoA + PPi  (endoplasmic reticulum)
   Genes: SLC27A5 or SLC27A2
   Evidence: PMID 10749848, 10884298, 15026425, 438652, 6173037

75. cholesterol,NADPH-hemoprotein reductase:oxygen oxidoreductase (24-hydroxylating), EC 1.14.14.25
   cholesterol + H+ + NADPH + O2 → 24-hydroxycholesterol + H2O + NADP+  (cytosol)
   Genes: CYP46A1
   Evidence: PMID 14640697, 10377398 Closed in the default model.

76. cytochrome P450 (24-hydroxycholesterol), EC 1.14.14.26
   24-hydroxycholesterol + H+ + NADPH + O2 → cholest-5-ene-3beta,7alpha,24(S)-triol + H2O + NADP+  (cytosol)
   Genes: CYP39A1
   Evidence: PMID 10748047

77. hydroxy-delta-5-steroid dehydrogenase, 3 beta- and steroid delta-isomerase, EC 1.1.1.181
   cholest-5-ene-3beta,7alpha,24(S)-triol + NAD+ → 4-cholesten-7alpha,24(S)-diol-3-one + H+ + NADH  (cytosol)
   Genes: HSD3B7
   Evidence: PMID 12679481, 11067870

78. cytochrome P450 (4-cholesten-7alpha,24(S)-diol-3-one), EC 1.14.14.139
   4-cholesten-7alpha,24(S)-diol-3-one + H+ + NADPH + O2 → 4-cholesten-7alpha,12alpha,24(S)-triol-3-one + H2O + NADP+  (cytosol)
   Genes: CYP8B1
   Evidence: PMID 10051404 Closed in the default model.

79. aldo-keto reductase (4-cholesten-7alpha,12alpha,24(S)-triol-3-one), EC 1.3.1.3
   4-cholesten-7alpha,12alpha,24(S)-triol-3-one + H+ + NADPH → 5beta-cholestan-7alpha,12alpha,24(S)-triol-3-one + NADP+  (cytosol)
   Genes: AKR1D1
   Evidence: PMID 7508385 Closed in the default model.

80. aldo-keto reductase (5beta-cholestan-7alpha,12alpha,24(S)-triol-3-one), EC 1.1.1.50
   5beta-cholestan-7alpha,12alpha,24(S)-triol-3-one + H+ + NADPH → 5beta-cholestan-3alpha,7alpha,12alpha,24(S)-tetrol + NADP+  (cytosol)
   Genes: AKR1C4
   Evidence: PMID 11158055 Closed in the default model.

81. aldo-keto reductase (4-cholesten-7alpha,24(S)-diol-3-one), EC 1.3.1.3
   4-cholesten-7alpha,24(S)-diol-3-one + H+ + NADPH → 5beta-cholestan-7alpha,24(S)-diol-3-one + NADP+  (cytosol)
   Genes: AKR1D1
   Evidence: PMID 7508385 Closed in the default model.

82. aldo-keto reductase (5beta-cholestan-7alpha,24(S)-diol-3-one), EC 1.1.1.50
   5beta-cholestan-7alpha,24(S)-diol-3-one + H+ + NADPH → 5beta-cholestan-3alpha,7alpha,24(S)-triol + NADP+  (cytosol)
   Genes: AKR1C4
   Evidence: PMID 11158055 Closed in the default model.

83. cytochrome P450 (5beta-cholestan-3alpha,7alpha,12alpha,24(S)-tetrol), EC 1.14.15.15
   5beta-cholestan-3alpha,7alpha,12alpha,24(S)-tetrol + H+ + NADPH + O2 → 5beta-cholestan-3alpha,7alpha,12alpha,24(S),27-pentol + H2O + NADP+  (mitochondria)
   Genes: CYP27A1
   Evidence: PMID 1708392, 2019602, 9660774 Closed in the default model.

84. cytochrome P450 (5beta-cholestan-3alpha,7alpha,12alpha,24(S),27-pentol), EC 1.14.15.15
   5beta-cholestan-3alpha,7alpha,12alpha,24(S),27-pentol + H+ + NADPH + O2 → 3alpha,7alpha,12alpha,24(S)-tetrahydroxy-5beta-cholestan-27-al + 2 H2O + NADP+  (mitochondria)
   Genes: CYP27A1
   Evidence: PMID 1708392, 9660774 Closed in the default model.

85. cytochrome P450 (3alpha,7alpha,12alpha,24(S)-tetrahydroxy-5beta-cholestan-27-al), EC 1.14.15.15
   3alpha,7alpha,12alpha,24(S)-tetrahydroxy-5beta-cholestan-27-al + NADPH + O2 → H2O + NADP+ + tetraHCA  (mitochondria)
   Genes: CYP27A1
   Evidence: PMID 1708392, 9660774 Closed in the default model.

86. cytochrome P450 (5beta-cholestan-3alpha,7alpha,24(S)-triol), EC 1.14.15.15
   5beta-cholestan-3alpha,7alpha,24(S)-triol + H+ + NADPH + O2 → 5beta-cholestan-3alpha,7alpha,24(S),27-tetrol + H2O + NADP+  (mitochondria)
   Genes: CYP27A1
   Evidence: PMID 1708392, 2019602, 9660774 Closed in the default model.

87. cytochrome P450 (5beta-cholestan-3alpha,7alpha,24(S),27-tetrol), EC 1.14.15.15
   5beta-cholestan-3alpha,7alpha,24(S),27-tetrol + H+ + NADPH + O2 → 3alpha,7alpha,24(S)-trihydroxy-5beta-cholestan-27-al + 2 H2O + NADP+  (mitochondria)
   Genes: CYP27A1
   Evidence: PMID 1708392, 9660774 Closed in the default model.

88. cytochrome P450 (3alpha,7alpha,24(S)-trihydroxy-5beta-cholestan-27-al), EC 1.14.15.15
   3alpha,7alpha,24(S)-trihydroxy-5beta-cholestan-27-al + NADPH + O2 → 3,7,24THCA + H2O + NADP+  (mitochondria)
   Genes: CYP27A1
   Evidence: PMID 1708392, 9660774 Closed in the default model.

89. cholate-CoA ligase (tetraHCA), EC 6.2.1.7
   ATP + CoA + tetraHCA → 25(R)TetraHCA-CoA + AMP + PPi  (cytosol)
   Genes: SLC27A5 or SLC27A2
   Evidence: PMID 10479480, 10749848, 11980911

90. cholate-CoA ligase (3,7,24THCA), EC 6.2.1.7
   3,7,24THCA + ATP + CoA → 3,7,24THCA-CoA + AMP + PPi  (cytosol)
   Genes: SLC27A5 or SLC27A2
   Evidence: PMID 10479480, 10749848, 11980911

91. alpha-methylacyl-CoA racemase (25(R)TetraHCA-CoA), EC 5.1.99.4
   25(R)TetraHCA-CoA → (24R,25R)3alpha,7alpha,12alpha,24-tetrahydroxy-5beta-cholestanoyl-CoA  (peroxisome)
   Genes: AMACR
   Evidence: PMID 7649182, 11060344, 10655068

92. alpha-methylacyl-CoA racemase (3,7,24THCA-CoA), EC 5.1.99.4
   3,7,24THCA-CoA → (24R,25R)3alpha,7alpha,24-trihydroxy-5beta-cholestanoyl-CoA  (peroxisome)
   Genes: AMACR
   Evidence: PMID 7649182, 11060344, 10655068

93. cholesterol,NADPH:oxygen oxidoreductase (5alpha,6alpha-epoxidizing), EC 1.14.15.15
   cholesterol + H+ + NADPH + O2 → 26-hydroxycholesterol + H2O + NADP+  (mitochondria)
   Genes: CYP27A1
   Evidence: PMID 1708392 Closed in the default model.

94. cytochrome P450 (26-hydroxycholesterol), EC 1.14.15.15
   26-hydroxycholesterol + NADP+ → 3beta-hydroxy-5-cholestenal + H+ + NADPH  (mitochondria)
   Genes: CYP27A1
   Evidence: PMID 9660774 Closed in the default model.

95. cytochrome P450 (3beta-hydroxy-5-cholestenal), EC 1.14.15.15
   3beta-hydroxy-5-cholestenal + H2O + NADP+ → 3beta-hydroxy-5-cholestene-27-oate + 2 H+ + NADPH  (mitochondria)
   Genes: CYP27A1
   Evidence: PMID 9660774 Closed in the default model.

96. cytochrome P450 (3beta-hydroxy-5-cholestene-27-oate), EC 1.14.15.15
   3beta-hydroxy-5-cholestene-27-oate + H+ + NADPH + O2 → 3beta,7alpha-dihydroxy-5-cholestenoate + H2O + NADP+  (mitochondria)
   Genes: CYP27A1
   Evidence: PMID 9660774 Closed in the default model.

97. cytochrome P450 (3beta,7alpha-dihydroxy-5-cholestenoate), EC 1.14.15.15
   3beta,7alpha-dihydroxy-5-cholestenoate + NADP+ → 7alpha-hydroxy-3-oxo-4-cholestenoic acid + H+ + NADPH  (mitochondria)
   Genes: CYP27A1
   Evidence: PMID 9660774 Closed in the default model.

98. cytochrome P450 (26-hydroxycholesterol), EC 1.14.13.-
   26-hydroxycholesterol + H+ + NADPH + O2 → cholest-5-ene-3beta,7alpha,27-triol + H2O + NADP+  (mitochondria)
   Genes: CYP2E1 or CYP27A1
   Evidence: PMID 11181760, 11067870, 11454857 Closed in the default model.

99. cytochrome P450, EC 1.14.15.15
   cholest-5-ene-3beta,7alpha,27-triol + H+ + 2 NADPH + 2 O2 → 3beta,7alpha-dihydroxy-5-cholestenoate + 3 H2O + 2 NADP+  (mitochondria)
   Genes: CYP27A1
   Evidence: PMID 9660774 Closed in the default model.

100. cytochrome P450 (27-hydroxycholesterol), EC 1.14.14.29
   26-hydroxycholesterol + H+ + NADPH + O2 → cholest-5-ene-3beta,7alpha,27-triol + H2O + NADP+  (cytosol)
   Genes: CYP7B1
   Evidence: PMID 10588945 Closed in the default model.

101. hydroxy-delta-5-steroid dehydrogenase, 3 beta- and steroid delta-isomerase, EC 1.1.1.181
   cholest-5-ene-3beta,7alpha,27-triol + NAD+ → 4-cholesten-7alpha,27-diol-3-one + H+ + NADH  (cytosol)
   Genes: HSD3B7
   Evidence: PMID 12679481, 11067870

102. cytochrome P450 (4-cholesten-7alpha,27-diol-3-one), EC 1.14.14.139
   4-cholesten-7alpha,27-diol-3-one + H+ + NADPH + O2 → 4-cholesten-7alpha,12alpha,27-triol-3-one + H2O + NADP+  (cytosol)
   Genes: CYP8B1
   Evidence: PMID 10051404 Closed in the default model.

103. aldo-keto reductase (4-cholesten-7alpha,12alpha,27-triol-3-one), EC 1.3.1.3
   4-cholesten-7alpha,12alpha,27-triol-3-one + H+ + NADPH → 5beta-cholestan-7alpha,12alpha,27-triol-3-one + NADP+  (cytosol)
   Genes: AKR1D1
   Evidence: PMID 7508385 Closed in the default model.

104. aldo-keto reductase (5beta-cholestan-7alpha,12alpha,27-triol-3-one), EC 1.1.1.50
   5beta-cholestan-7alpha,12alpha,27-triol-3-one + H+ + NADPH → 5beta-cholestane-3alpha,7alpha,12alpha,26-tetrol + NADP+  (cytosol)
   Genes: AKR1C4
   Evidence: PMID 11158055 Closed in the default model.

105. cytochrome P450 (5beta-cholestane-3alpha,7alpha,12alpha,26-tetrol), EC 1.1.1.1
   5beta-cholestane-3alpha,7alpha,12alpha,26-tetrol + NAD+ → (25R)-3alpha,7alpha,12alpha-trihydroxy-5beta-cholestan-26-al + H+ + NADH  (cytosol)
   Genes: ADH1B
   Evidence: PMID 6338006, 5723340, 1591235 Closed in the default model.

106. 3alpha,7alpha,12alpha-Trihydroxy-5beta-cholestan-26-al:NAD+ 26-oxidoreductase
   (25R)-3alpha,7alpha,12alpha-trihydroxy-5beta-cholestan-26-al + H2O + NAD+ → 3alpha,7alpha,12alpha-trihydroxy-5beta-cholestanate + 2 H+ + NADH  (cytosol)
   Evidence: PMID 1591235, 5723340, 5914340, 1708392, 11412116

107. 3alpha,7alpha,12alpha-trihydroxy-5beta-cholestanoate:CoA ligase (AMP-forming), EC 6.2.1.7
   3alpha,7alpha,12alpha-trihydroxy-5beta-cholestanate + ATP + CoA → 25(R)THCA-CoA + AMP + PPi  (cytosol)
   Genes: SLC27A5 or SLC27A2
   Evidence: PMID 10479480, 10749848, 11980911

108. 5beta-cholestane... to 3alpha,7alpha,12alpha... conversion
   5beta-cholestane-3alpha,7alpha,12alpha,27,27-pentaol ⇌ (25R)-3alpha,7alpha,12alpha-trihydroxy-5beta-cholestan-26-al + H2O  (cytosol)
   Evidence: PMID 9210654, 9660774

109. cytochrome P450 (5beta-cholestane-3alpha,7alpha,12alpha,27-tetraol), EC 1.14.13.-
   5beta-cholestane-3alpha,7alpha,12alpha,26-tetrol + H+ + NADPH + O2 → 5beta-cholestane-3alpha,7alpha,12alpha,27,27-pentaol + H2O + NADP+  (cytosol)
   Genes: CYP2E1 or CYP27A1
   Evidence: PMID 9210654, 9660774 Closed in the default model.

110. aldo-keto reductase (4-cholesten-7alpha,27-diol-3-one), EC 1.3.1.3
   4-cholesten-7alpha,27-diol-3-one + H+ + NADPH → 5beta-cholestan-7alpha,27-diol-3-one + NADP+  (cytosol)
   Genes: AKR1D1
   Evidence: PMID 7508385 Closed in the default model.

111. aldo-keto reductase (5beta-cholestan-7alpha,27-diol-3-one), EC 1.1.1.50
   5beta-cholestan-7alpha,27-diol-3-one + H+ + NADPH → 5beta-cholestane-3alpha,7alpha,26-triol + NADP+  (cytosol)
   Genes: AKR1C4
   Evidence: PMID 11158055 Closed in the default model.

Subsystem: Bile acid biosynthesis